PHAs Metabolism in an organism or community that the file does not name
Subsystem of SRR9205555.asm1 (Gibbons-Lab/2021_microbiome_course_data), a genome-scale metabolic model of an organism or community that the file does not name. It holds 95 reactions and 3 genes.
The model file names no subsystems; reactions are grouped by the subsystem or pathway that their identifiers have in BiGG, VMH, KEGG or MetaCyc, so a group may be only a fragment of its pathway.

- (R)-3-Hydroxyoctanoyl-[acyl-carrier protein] + CoA <-> Acyl carrier protein + (R)-Hydroxyoctanoyl-CoA in the cytosol. 3 Hydroxyacyl ACPCoA Transacylase, no gene assigned.
- (R)-Hydroxyoctanoyl-CoA <-> H2O + Trans-Oct-2-enoyl-CoA in the cytosol. 3 hydroxyacyl Coa dehydratase   3R  3 hydroxyoctanoyl CoA, encoded by k141_160_46.
- (R)-Hydroxyoctanoyl-CoA + H2O -> 3 hydroxyoctanoic acid + CoA + H+ in the cytosol. R hydroxy acyl CoA thioesterase  C80, no gene assigned.
- 3 hydroxyoctanoic acid + ATP + CoA -> (R)-Hydroxyoctanoyl-CoA + AMP + Diphosphate in the cytosol. R 3 Hydroxyacid Acyl CoA Synthetase  C80, encoded by k141_480_116.
- 3-Oxooctanoyl-CoA + H+ + NADPH <-> (R)-Hydroxyoctanoyl-CoA + NADP+ in the cytosol. 3R  3 Hydroxyacyl CoANADP oxidoreductase (EC 1.1.1.36), encoded by k141_77_50.
- ATP + (R)-3-Hydroxybutanoate + CoA -> (R)-3-Hydroxybutyryl-CoA + AMP + Diphosphate in the cytosol. R 3 Hydroxyacid Acyl CoA Synthetase  C40, encoded by k141_480_116.
- 3-Oxodecanoyl-CoA + H+ + NADPH <-> (R)-Hydroxydecanoyl-CoA + NADP+ in the cytosol. 3R  3 Hydroxyacyl CoANADP oxidoreductase (EC 1.1.1.36), encoded by k141_77_50.
- (R)-Hydroxydecanoyl-CoA <-> Trans-Dec-2-enoyl-CoA + H2O in the cytosol. 3 hydroxyacyl Coa dehydratase   3R  3 hydroxydecanoyl CoA, encoded by k141_160_46.
- (R)-Hydroxydecanoyl-CoA + H2O -> 3 hydroxydecanoic acid + CoA + H+ in the cytosol. R hydroxy acyl CoA thioesterase  C100, no gene assigned.
- 3 hydroxydecanoic acid + ATP + CoA -> (R)-Hydroxydecanoyl-CoA + AMP + Diphosphate in the cytosol. R 3 Hydroxyacid Acyl CoA Synthetase  C100, encoded by k141_480_116.
- 3 oxo 4Z decenoyl CoA + H+ + NADPH <-> 3 Hydroxy 4Z decenoyl CoA + NADP+ in the cytosol. 3R  3 Hydroxyacyl CoANADP oxidoreductase, encoded by k141_77_50.
- 3 Hydroxy 4Z decenoyl CoA <-> 2 trans 4 cis decadienoyl CoA + H2O in the cytosol. 3 hydroxyacyl Coa dehydratase   R  3 hydroxy  4Z  decenyl CoA, encoded by k141_160_46.
- 3 Hydroxy 4Z decenoyl CoA + H2O -> 3 Hydroxy 4Z decenic acid + CoA + H+ in the cytosol. R hydroxy phenyl acyl CoA thioesterase  C101, no gene assigned.
- 3 Hydroxy 4Z decenic acid + ATP + CoA -> 3 Hydroxy 4Z decenoyl CoA + AMP + Diphosphate in the cytosol. R 3 Hydroxyacid Acyl CoA Synthetase  C101, encoded by k141_480_116.
- 3-Oxododecanoyl-CoA + H+ + NADPH <-> (R)-3-Hydroxydodecanoyl-CoA + NADP+ in the cytosol. R  Hydroxyacyl CoANADP oxidoreductase, encoded by k141_77_50.
- (R)-3-Hydroxydodecanoyl-CoA <-> Trans-Dodec-2-enoyl-CoA + H2O in the cytosol. 3 hydroxyacyl Coa dehydratase   3R  3 hydroxydodecanoyl CoA, encoded by k141_160_46.
- (R)-3-Hydroxydodecanoyl-CoA + H2O -> 3 Hydroxydodecanoic acid + CoA + H+ in the cytosol. R hydroxy acyl CoA thioesterase  C120, no gene assigned.
- 3 Hydroxydodecanoic acid + ATP + CoA -> (R)-3-Hydroxydodecanoyl-CoA + AMP + Diphosphate in the cytosol. R 3 Hydroxyacid Acyl CoA Synthetase  C120, encoded by k141_480_116.
- 3 oxo 5Z dodedecenyl CoA + H+ + NADPH <-> (R)-Hydroxydodecanoyl-5-en-CoA + NADP+ in the cytosol. R  Hydroxyacyl CoANADP oxidoreductase, encoded by k141_77_50.
- (R)-Hydroxydodecanoyl-5-en-CoA <-> Trans cis dodedeca 2 5 dienoyl CoA + H2O in the cytosol. 3 hydroxyacyl Coa dehydratase   3R  3 hydroxy  5Z  dodedecenyl CoA, encoded by k141_160_46.
- (R)-Hydroxydodecanoyl-5-en-CoA + H2O -> 3 Hydroxydodecanoic 5 en acid + CoA + H+ in the cytosol. R hydroxy acyl CoA thioesterase  C121, no gene assigned.
- 3 Hydroxydodecanoic 5 en acid + ATP + CoA -> (R)-Hydroxydodecanoyl-5-en-CoA + AMP + Diphosphate in the cytosol. R 3 Hydroxyacid Acyl CoA Synthetase  C121, encoded by k141_480_116.
- 3 oxo 6Z dodedecenyl CoA + H+ + NADPH <-> 3 hydroxy 6Z dodedecenyl CoA + NADP+ in the cytosol. R  Hydroxyacyl CoANADP oxidoreductase, encoded by k141_77_50.
- 3 hydroxy 6Z dodedecenyl CoA <-> Trans cis dodedec 2 6 dienoyl CoA + H2O in the cytosol. 3 hydroxyacyl Coa dehydratase   R  3 hydroxy  6Z  dodedecenyl CoA, encoded by k141_160_46.
- 3 hydroxy 6Z dodedecenyl CoA + H2O -> 3 Hydroxydodecanoic 6 en acid + CoA + H+ in the cytosol. R hydroxy acyl CoA thioesterase  C121d6, no gene assigned.
- 3 Hydroxydodecanoic 6 en acid + ATP + CoA -> 3 hydroxy 6Z dodedecenyl CoA + AMP + Diphosphate in the cytosol. R 3 Hydroxyacid Acyl CoA Synthetase  C121d6, encoded by k141_480_116.
- 3-Oxotetradecanoyl-CoA + H+ + NADPH <-> (R)-3-hydroxytetradecanoyl-coa + NADP+ in the cytosol. 3R  3 Hydroxyacyl CoANADP oxidoreductase (EC 1.1.1.36), encoded by k141_77_50.
- (R)-3-hydroxytetradecanoyl-coa <-> H2O + Trans-Tetradec-2-enoyl-CoA in the cytosol. 3 hydroxyacyl Coa dehydratase   3R  3 hydroxytetradecanoyl CoA, encoded by k141_160_46.
- (R)-3-hydroxytetradecanoyl-coa + H2O -> 3 Hydroxytetradecanoic acid + CoA + H+ in the cytosol. R hydroxy acyl CoA thioesterase  C140, no gene assigned.
- 3 Hydroxytetradecanoic acid + ATP + CoA -> (R)-3-hydroxytetradecanoyl-coa + AMP + Diphosphate in the cytosol. R 3 Hydroxyacid Acyl CoA Synthetase  C140, encoded by k141_480_116.
- 3 oxo 5Z tetradecenyl CoA + H+ + NADPH <-> 3 hydroxy 5Z tetradecenyl CoA + NADP+ in the cytosol. R  Hydroxyacyl CoANADP oxidoreductase, encoded by k141_77_50.
- 3 hydroxy 5Z tetradecenyl CoA <-> H2O + Trans cis tetradeca 2 5 dienoyl CoA in the cytosol. 3 hydroxyacyl Coa dehydratase   3R  3 hydroxy  5Z  tetradecenyl CoA, encoded by k141_160_46.
- 3 hydroxy 5Z tetradecenyl CoA + H2O -> 3 hydroxy 5Z tetradecenic acid + CoA + H+ in the cytosol. R hydroxy acyl CoA thioesterase  C141, no gene assigned.
- 3 hydroxy 5Z tetradecenic acid + ATP + CoA -> 3 hydroxy 5Z tetradecenyl CoA + AMP + Diphosphate in the cytosol. R 3 Hydroxyacid Acyl CoA Synthetase  C141, encoded by k141_480_116.
- 3 oxo 7Z tetradecenyl CoA + H+ + NADPH <-> (R)-3-hydroxy-cis-myristol-7-eoyl-CoA + NADP+ in the cytosol. R  Hydroxyacyl CoANADP oxidoreductase, encoded by k141_77_50.
- (R)-3-hydroxy-cis-myristol-7-eoyl-CoA <-> H2O + Trans cis tetradeca 2 7 dienoyl CoA in the cytosol. 3 hydroxyacyl Coa dehydratase   3R  3 hydroxy  7Z  tetradecenyl CoA, encoded by k141_160_46.
- (R)-3-hydroxy-cis-myristol-7-eoyl-CoA + H2O -> 3 hydroxy cis myristol 7 en + CoA + H+ in the cytosol. R hydroxy acyl CoA thioesterase  C141, no gene assigned.
- 3 hydroxy cis myristol 7 en + ATP + CoA -> (R)-3-hydroxy-cis-myristol-7-eoyl-CoA + AMP + Diphosphate in the cytosol. R 3 Hydroxyacid Acyl CoA Synthetase  C141, encoded by k141_480_116.
- 3 oxo 5Z 8Z tetradec dienyl CoA + H+ + NADPH <-> 3 hydroxy 5Z 8Z tetradecedienyl CoA + NADP+ in the cytosol. R  Hydroxyacyl CoANADP oxidoreductase, encoded by k141_77_50.
- 3 hydroxy 5Z 8Z tetradecedienyl CoA <-> H2O + Trans cis cis tetradec 2 5 8 trienoyl CoA in the cytosol. 3 hydroxyacyl Coa dehydratase   3R  3 hydroxy 5Z 8Z  tetradecedienyl CoA, encoded by k141_160_46.
- 3 hydroxy 5Z 8Z tetradecedienyl CoA + H2O -> 3 hydroxy 5Z 8Z tetradecedienic acid + CoA + H+ in the cytosol. R hydroxy acyl CoA thioesterase  C142, no gene assigned.
- 3 hydroxy 5Z 8Z tetradecedienic acid + ATP + CoA -> 3 hydroxy 5Z 8Z tetradecedienyl CoA + AMP + Diphosphate in the cytosol. R 3 Hydroxyacid Acyl CoA Synthetase  C142, encoded by k141_480_116.
- 3-Oxohexanoyl-CoA + H+ + NADPH <-> (R)-Hydroxyhexanoyl-CoA + NADP+ in the cytosol. 3R  3 Hydroxyacyl CoANADP oxidoreductase (EC 1.1.1.36), encoded by k141_77_50.
- (R)-Hydroxyhexanoyl-CoA <-> H2O + Trans-Hex-2-enoyl-CoA in the cytosol. 3 hydroxyacyl Coa dehydratase   3R  3 hydroxyhexanoyl CoA, encoded by k141_160_46.
- (R)-Hydroxyhexanoyl-CoA + H2O -> 3 hydroxyhexanoic acid + CoA + H+ in the cytosol. R hydroxy acyl CoA thioesterase  C60, no gene assigned.
- 3 hydroxyhexanoic acid + ATP + CoA -> (R)-Hydroxyhexanoyl-CoA + AMP + Diphosphate in the cytosol. R 3 Hydroxyacid Acyl CoA Synthetase  C60, encoded by k141_480_116.
- 3 oxoheptanoyl CoA + H+ + NADPH <-> 3 Hydroxyheptanoyl CoA + NADP+ in the cytosol. 3R  3 Hydroxyacyl CoANADP oxidoreductase, encoded by k141_77_50.
- 3 Hydroxyheptanoyl CoA <-> H2O + Hep 2 enoyl CoA in the cytosol. 3 hydroxyacyl Coa dehydratase   3R  3 hydroxyheptanoyl CoA, encoded by k141_160_46.
- 3 Hydroxyheptanoyl CoA + H2O -> 3 hydroxyheptanoic acid + CoA + H+ in the cytosol. R hydroxy acyl CoA thioesterase  C70, no gene assigned.
- 3 hydroxyheptanoic acid + ATP + CoA -> 3 Hydroxyheptanoyl CoA + AMP + Diphosphate in the cytosol. R 3 Hydroxyacid Acyl CoA Synthetase  C70, encoded by k141_480_116.
- 3 Oxononanoyl CoA + H+ + NADPH <-> 3 Hydroxynonanoyl CoA + NADP+ in the cytosol. 3R  3 Hydroxyacyl CoANADP oxidoreductase, encoded by k141_77_50.
- 3 Hydroxynonanoyl CoA <-> H2O + Nona 2 enoyl CoA in the cytosol. 3 hydroxyacyl Coa dehydratase   3R  3 hydroxynonanoyl CoA, encoded by k141_160_46.
- 3 Hydroxynonanoyl CoA + H2O -> 3 hydroxynonanoic acid + CoA + H+ in the cytosol. R hydroxy acyl CoA thioesterase  C90, no gene assigned.
- 3 hydroxynonanoic acid + ATP + CoA -> 3 Hydroxynonanoyl CoA + AMP + Diphosphate in the cytosol. R 3 Hydroxyacid Acyl CoA Synthetase  C90, encoded by k141_480_116.
- 3 Oxophenyldecanoyl CoA + H+ + NADPH <-> 3 Hydroxyphenyldecanoyl CoA + NADP+ in the cytosol. R  Hydroxyacyl CoANADP oxidoreductase, encoded by k141_77_50.
- 3 Hydroxyphenyldecanoyl CoA <-> H2O + Phenyl deca 2 enoyl CoA in the cytosol. 3 hydroxyacyl Coa dehydratase   3R  3 hydroxyphenyldecanoyl CoA, encoded by k141_160_46.
- 3 Hydroxyphenyldecanoyl CoA + H2O -> 3 Hydroxy 10 phenyldecanoic acid + CoA + H+ in the cytosol. R hydroxy phenyl acyl CoA thioesterase  Phenyl C100, no gene assigned.
- 3 Hydroxy 10 phenyldecanoic acid + ATP + CoA -> 3 Hydroxyphenyldecanoyl CoA + AMP + Diphosphate in the cytosol. R 3 Hydroxyacid Acyl CoA Synthetase  Phenyl C100, encoded by k141_480_116.
- 3 Oxophenylbutanoyl CoA + H+ + NADPH <-> 3 Hydroxyphenylbutanoyl CoA + NADP+ in the cytosol. R  Hydroxyacyl CoANADP oxidoreductase, encoded by k141_77_50.
- 3 Hydroxyphenylbutanoyl CoA <-> H2O + 4 Phenyl but 2 enoyl CoA in the cytosol. 3 hydroxyacyl Coa dehydratase   3R  3 hydroxyphenylbutanoyl CoA, encoded by k141_160_46.
- 3 Hydroxyphenylbutanoyl CoA + H2O -> 3 Hydroxyphenylbutanoic acid + CoA + H+ in the cytosol. R hydroxy phenyl acyl CoA thioesterase  Phenyl C40, no gene assigned.
- 3 Hydroxyphenylbutanoic acid + ATP + CoA -> 3 Hydroxyphenylbutanoyl CoA + AMP + Diphosphate in the cytosol. R 3 Hydroxyacid Acyl CoA Synthetase  Phenyl C40, encoded by k141_480_116.
- 3 Oxophenylpentanoyl CoA + H+ + NADPH <-> 3 Hydroxyphenylpentanoyl CoA + NADP+ in the cytosol. R  Hydroxyacyl CoANADP oxidoreductase, encoded by k141_77_50.
- 3 Hydroxyphenylpentanoyl CoA <-> H2O + Phenyl pent 2 enoyl CoA in the cytosol. 3 hydroxyacyl Coa dehydratase   3R  3 hydroxyphenylpentanoyl CoA, encoded by k141_160_46.
- 3 Hydroxyphenylpentanoyl CoA + H2O -> 3 Hydroxy 5 phenylpentanoic acic + CoA + H+ in the cytosol. R hydroxy phenyl acyl CoA thioesterase  Phenyl C50, no gene assigned.
- 3 Hydroxy 5 phenylpentanoic acic + ATP + CoA -> 3 Hydroxyphenylpentanoyl CoA + AMP + Diphosphate in the cytosol. R 3 Hydroxyacid Acyl CoA Synthetase  Phenyl C50, encoded by k141_480_116.
- 3 Oxophenylhexanoyl CoA + H+ + NADPH <-> 3 Hydroxyphenylhexanoyl CoA + NADP+ in the cytosol. R  Hydroxyacyl CoANADP oxidoreductase, encoded by k141_77_50.
- 3 Hydroxyphenylhexanoyl CoA <-> H2O + Phenyl hexa 2 enoyl CoA in the cytosol. 3 hydroxyacyl Coa dehydratase   3R  3 hydroxyphenylhexanoyl CoA, encoded by k141_160_46.
- 3 Hydroxyphenylhexanoyl CoA + H2O -> 3 Hydroxy 6 phenylhexanoic acid + CoA + H+ in the cytosol. R hydroxy phenyl acyl CoA thioesterase  Phenyl C60, no gene assigned.
- 3 Hydroxy 6 phenylhexanoic acid + ATP + CoA -> 3 Hydroxyphenylhexanoyl CoA + AMP + Diphosphate in the cytosol. R 3 Hydroxyacid Acyl CoA Synthetase  Phenyl C60, encoded by k141_480_116.
- 3 Oxophenylheptanoyl CoA + H+ + NADPH <-> 3 Hydroxyphenylheptanoyl CoA + NADP+ in the cytosol. R  Hydroxyacyl CoANADP oxidoreductase, encoded by k141_77_50.
- 3 Hydroxyphenylheptanoyl CoA <-> H2O + Phenyl hepta 2 enoyl CoA in the cytosol. 3 hydroxyacyl Coa dehydratase   3R  3 hydroxyphenylheptanoyl CoA, encoded by k141_160_46.
- 3 Hydroxyphenylheptanoyl CoA + H2O -> 3 Hydroxy 7 phenylheptanoic acid + CoA + H+ in the cytosol. R hydroxy phenyl acyl CoA thioesterase  Phenyl C70, no gene assigned.
- 3 Hydroxy 7 phenylheptanoic acid + ATP + CoA -> 3 Hydroxyphenylheptanoyl CoA + AMP + Diphosphate in the cytosol. R 3 Hydroxyacid Acyl CoA Synthetase  Phenyl C70, encoded by k141_480_116.
- 3 Oxophenyloctanoyl CoA + H+ + NADPH <-> 3 Hydroxyphenyloctanoyl CoA + NADP+ in the cytosol. R  Hydroxyacyl CoANADP oxidoreductase, encoded by k141_77_50.
- 3 Hydroxyphenyloctanoyl CoA <-> H2O + Phenyl octa 2 enoyl CoA in the cytosol. 3 hydroxyacyl Coa dehydratase   3R  3 hydroxyphenyloctanoyl CoA, encoded by k141_160_46.
- 3 Hydroxyphenyloctanoyl CoA + H2O -> 3 Hydroxy 8 phenyloctanoic acid + CoA + H+ in the cytosol. R hydroxy phenyl acyl CoA thioesterase  Phenyl C80, no gene assigned.
- 3 Hydroxy 8 phenyloctanoic acid + ATP + CoA -> 3 Hydroxyphenyloctanoyl CoA + AMP + Diphosphate in the cytosol. R 3 Hydroxyacid Acyl CoA Synthetase  Phenyl C80, encoded by k141_480_116.
- 3 Oxophenylnonanoyl CoA + H+ + NADPH <-> 3 Hydroxyphenylnonanoyl CoA + NADP+ in the cytosol. R  Hydroxyacyl CoANADP oxidoreductase, encoded by k141_77_50.
- 3 Hydroxyphenylnonanoyl CoA <-> H2O + Phenyl nona 2 enoyl CoA in the cytosol. 3 hydroxyacyl Coa dehydratase   3R  3 hydroxyphenylnonanoyl CoA, encoded by k141_160_46.
- 3 Hydroxyphenylnonanoyl CoA + H2O -> 3 Hydroxy 9 phenylnonanoic acid + CoA + H+ in the cytosol. R hydroxy phenyl acyl CoA thioesterase  Phenyl C90, no gene assigned.
- 3 Hydroxy 9 phenylnonanoic acid + ATP + CoA -> 3 Hydroxyphenylnonanoyl CoA + AMP + Diphosphate in the cytosol. R 3 Hydroxyacid Acyl CoA Synthetase  Phenyl C90, encoded by k141_480_116.
- 3 Oxo 6 acetylthiohexanoyl CoA + H+ + NADPH <-> 3 Hydroxy 6 acetylthiohexanoyl CoA + NADP+ in the cytosol. R  Hydroxyacyl CoANADP oxidoreductase, encoded by k141_77_50.
- 3 Hydroxy 6 acetylthiohexanoyl CoA <-> 6 acetylthiohex 2 enoyl CoA + H2O in the cytosol. 3 hydroxyacyl Coa dehydratase   3R  3 hydroxy 6 acetylthiohexanoyl CoA, encoded by k141_160_46.
- 3 Hydroxy 6 acetylthiohexanoyl CoA + H2O -> 3 Hydroxy 6acetylthiohexanoic acid + CoA + H+ in the cytosol. R hydroxy acetylthio acyl CoA thioesterase  Acetylthio C60, no gene assigned.
- 3 Hydroxy 6acetylthiohexanoic acid + ATP + CoA -> 3 Hydroxy 6 acetylthiohexanoyl CoA + AMP + Diphosphate in the cytosol. R 3 Hydroxyacid Acyl CoA Synthetase  Acetylthio C60, encoded by k141_480_116.
- 3 Hydroxyhexadecanoic acid + ATP + CoA -> 3 Hydroxyhexadecanoyl CoA + AMP + Diphosphate in the cytosol. R 3 Hydroxyacid Acyl CoA Synthetase  C160, encoded by k141_480_116.
- 3 Hydroxyhexadecanoyl CoA <-> H2O + Trans-Hexadec-2-enoyl-CoA in the cytosol. 3 hydroxyacyl Coa dehydratase   3R  3 hydroxyhexadecanoyl CoA, encoded by k141_160_46.
- 3 Hydroxyhexadecanoyl CoA + H2O -> 3 Hydroxyhexadecanoic acid + CoA + H+ in the cytosol. R hydroxy acyl CoA thioesterase  C160, no gene assigned.
- 3 Hydroxypentanoic acid + ATP + CoA -> 3 Hydroxpypentoyl CoA + AMP + Diphosphate in the cytosol. R 3 Hydroxyacid Acyl CoA Synthetase  C50, encoded by k141_480_116.
- 3 Hydroxpypentoyl CoA <-> H2O + Pent-2-enoyl-CoA in the cytosol. 3 hydroxyacyl Coa dehydratase   3R  3 hydroxypentanoyl CoA, encoded by k141_160_46.
- 3 Hydroxpypentoyl CoA + H2O -> 3 Hydroxypentanoic acid + CoA + H+ in the cytosol. R hydroxy acyl CoA thioesterase  C50, no gene assigned.
- 3 Hydroxy 4 acetylthiobutanoic acid + ATP + CoA -> 3 Hydroxy 4 acetylthiobutanyl CoA + AMP + Diphosphate in the cytosol. R 3 Hydroxyacid Acyl CoA Synthetase  Acetylthio C40, encoded by k141_480_116.
- 3 Hydroxy 4 acetylthiobutanyl CoA <-> 4 acetylthiobut 2 enoyl CoA + H2O in the cytosol. 3 hydroxyacyl Coa dehydratase   3R  3 hydroxy 4 acetylthiobutanoyl CoA, encoded by k141_160_46.
- 3 Hydroxy 4 acetylthiobutanyl CoA + H2O -> 3 Hydroxy 4 acetylthiobutanoic acid + CoA + H+ in the cytosol. R hydroxy acetylthio acyl CoA thioesterase  Acetylthio C40, no gene assigned.

Genes: k141_480_116, k141_160_46, k141_77_50